Bile acid metabolism in Staphylococcus pseudintermedius HKU10 03
Subsystem of AGORA2 Staphylococcus pseudintermedius HKU10 03, a genome-scale metabolic model of Staphylococcus pseudintermedius HKU10 03, version 2.01. It holds 4 reactions and 10 genes.

reaction | equation | compartment | EC | gene rule | PMID
7alpha,12alpha-dihydroxy-3-oxochol-4-enoate hydro-lyase | 7alpha,12alpha-Dihydroxy-3-oxochol-4-enoate <=> H2O + 12alpha-Hydroxy-3-oxochola-4,6-dienoate | cytosol | - | WP_014614479.1 | -
Glycodeoxycholate hydrolysis by bile salt hydrolase (EC 3.5.1.24) | Glycodeoxycholic Acid + H2O => deoxycholic acid + Glycine + H+ | extracellular space | - | SPSINT_RS06310 or SPSINT_RS03840 or WP_015729175.1 or P3U61_RS11410 [WP_014614841.1] or WP_015729665.1 | -
rxn03289 | 3alpha,7alpha,12alpha,24-Tetrahydroxy-5beta-cholestanoyl-CoA + NAD+ <=> 3alpha,7alpha,12alpha-trihydroxy-24-oxo-5beta-cholestan-26-oyl-CoA(4-) + H+ + NADH | cytosol | - | SPSINT_RS11610 or WP_015729576.1 or WP_041614893.1 or SPSINT_RS10285 | -
Taurodeoxycholate hydrolysis by bile salt hydrolase (EC 3.5.1.24) | H2O + Taurodeoxycholic acid => deoxycholic acid + Taurine | extracellular space | - | WP_015729175.1 or P3U61_RS11410 [WP_014614841.1] or WP_015729665.1 or SPSINT_RS06310 or SPSINT_RS03840 | -

Genes: WP_014614479.1, SPSINT_RS06310, SPSINT_RS03840, WP_015729175.1, P3U61_RS11410, WP_015729665.1, SPSINT_RS11610, WP_015729576.1, WP_041614893.1, SPSINT_RS10285